A KEGG organism pathway
Organism: Hymenobacter aerilatus (Prokaryotes > Bacteria > Bacteroidota > Hymenobacter) (part 3 of 7)
The steps and any description are KEGG's general ones. This genome's genes are matched to them by orthology.

Reaction sequence 33
1) Lycopene <=> gamma-Carotene (R05341, EC 5.5.1.19). Catalysed by lycopene beta-cyclase: MUN82_16955.
2) gamma-Carotene <=> beta-Carotene (R03824, EC 5.5.1.19). Catalysed by lycopene beta-cyclase: MUN82_16955.
3) beta-Carotene => beta-Cryptoxanthin. beta-Carotene + 2 Reduced ferredoxin + H+ + Oxygen <=> beta-Cryptoxanthin + 2 Oxidized ferredoxin + H2O (R07558, EC 1.14.15.24). Catalysed by beta-carotene 3-hydroxylase: MUN82_12790.
4) beta-Cryptoxanthin => Zeaxanthin. beta-Cryptoxanthin + 2 Reduced ferredoxin + H+ + Oxygen <=> Zeaxanthin + 2 Oxidized ferredoxin + H2O (R07559, EC 1.14.15.24). Catalysed by beta-carotene 3-hydroxylase: MUN82_12790.

Reaction sequence 34
1) L-Glutamate <=> L-Glutamyl 5-phosphate. ATP + L-Glutamate <=> ADP + L-Glutamyl 5-phosphate (R00239, EC 2.7.2.11). Catalysed by glutamate 5-kinase: proB (MUN82_13960).
2) L-Glutamyl 5-phosphate <=> L-Glutamate 5-semialdehyde. L-Glutamate 5-semialdehyde + Orthophosphate + NADP+ <=> L-Glutamyl 5-phosphate + NADPH + H+ (R03313, EC 1.2.1.41). Catalysed by glutamate-5-semialdehyde dehydrogenase: MUN82_13970.
3) L-Glutamate 5-semialdehyde <=> (S)-1-Pyrroline-5-carboxylate. L-Glutamate 5-semialdehyde <=> (S)-1-Pyrroline-5-carboxylate + H2O (R03314). Non-enzymatic.
4) (S)-1-Pyrroline-5-carboxylate <=> L-Proline. Reaction R01251 (proC), as in step 3 of reaction sequence 29.

Reaction sequence 35
1) Phosphatidate <=> CDP-diacylglycerol. CTP + Phosphatidate <=> Diphosphate + CDP-diacylglycerol (R01799, EC 2.7.7.41). Catalysed by phosphatidate cytidylyltransferase: MUN82_17680.
2) CDP-diacylglycerol <=> Phosphatidylserine. CDP-diacylglycerol + L-Serine <=> CMP + Phosphatidylserine (R01800, EC 2.7.8.8). Catalysed by CDP-diacylglycerol---serine O-phosphatidyltransferase: MUN82_15105.
3) Phosphatidylserine <=> Phosphatidylethanolamine. Phosphatidylserine <=> Phosphatidylethanolamine + CO2 (R02055, EC 4.1.1.65). Catalysed by phosphatidylserine decarboxylase: MUN82_17670.

Reaction sequence 36
1) D-Fructose 6-phosphate <=> D-Mannose 6-phosphate. D-Mannose 6-phosphate <=> D-Fructose 6-phosphate (R00772, EC 5.3.1.8). Catalysed by mannose-6-phosphate isomerase: MUN82_08410.
2) D-Mannose 6-phosphate <=> D-Mannose 1-phosphate (R01818, EC 5.4.2.8). Catalysed by phosphomannomutase: glmM (MUN82_15600).
3) D-Mannose 1-phosphate <=> GDP-mannose. GTP + D-Mannose 1-phosphate <=> Diphosphate + GDP-mannose (R00885, EC 2.7.7.13). Catalysed by mannose-1-phosphate guanylyltransferase: MUN82_00030.

Reaction sequence 37
1) L-Serine <=> O-Acetyl-L-serine. L-Serine + Acetyl-CoA <=> O-Acetyl-L-serine + CoA (R00586, EC 2.3.1.30). Catalysed by serine O-acetyltransferase: MUN82_13585.
2) O-Acetyl-L-serine + Hydrogen sulfide <=> L-Cysteine. O-Acetyl-L-serine + Hydrogen sulfide <=> L-Cysteine + Acetate (R00897, EC 2.5.1.47). Catalysed by cysteine synthase: MUN82_13220, cysK (MUN82_13580).

Reaction sequence 38
1) Acetyl-CoA <=> Acetyl phosphate. Acetyl-CoA + Orthophosphate <=> CoA + Acetyl phosphate (R00230, EC 2.3.1.8). Catalysed by phosphate acetyltransferase: pta (MUN82_00100).
2) Acetyl phosphate <=> Acetate. ATP + Acetate <=> ADP + Acetyl phosphate (R00315, EC 2.7.2.1). Catalysed by acetate kinase: MUN82_00115.

Reaction sequence 39
1) GDP-mannose <=> GDP-4-dehydro-6-deoxy-D-mannose. GDP-mannose <=> GDP-4-dehydro-6-deoxy-D-mannose + H2O (R00888, EC 4.2.1.47). Catalysed by GDPmannose 4,6-dehydratase: gmd (MUN82_13525).
2) GDP-4-dehydro-6-deoxy-D-mannose <=> GDP-L-fucose. GDP-L-fucose + NADP+ <=> GDP-4-dehydro-6-deoxy-D-mannose + NADPH + H+ (R05692, EC 1.1.1.271). Catalysed by GDP-L-fucose synthase: MUN82_13520.

Reaction sequence 40
1) UDP-glucose <=> UDP-glucuronate. UDP-glucose + H2O + 2 NAD+ <=> UDP-glucuronate + 2 NADH + 2 H+ (R00286, EC 1.1.1.22). Catalysed by UDPglucose 6-dehydrogenase: MUN82_13535.
2) UDP-glucuronate <=> UDP-D-galacturonate (R01385, EC 5.1.3.6). Catalysed by UDP-glucuronate 4-epimerase: MUN82_07280.

Reaction sequence 41 (genes listed for only part of it)
1) CO2 + D-Ribulose 1,5-bisphosphate <=> 3-Phospho-D-glycerate. Reaction R00024. No gene is listed for this step.
2) 3-Phospho-D-glycerate <=> 3-Phospho-D-glyceroyl phosphate. Reaction R01512 (MUN82_12325), as in step 7 of reaction sequence 8.
3) 3-Phospho-D-glyceroyl phosphate <=> D-Glyceraldehyde 3-phosphate. Reaction R01061 (gap), as in step 6 of reaction sequence 8.
4) D-Glyceraldehyde 3-phosphate <=> Glycerone phosphate. Reaction R01015 (tpiA), as in step 5 of reaction sequence 8.
5) D-Glyceraldehyde 3-phosphate + Glycerone phosphate <=> D-Fructose 1,6-bisphosphate. Reaction R01068 (fbaA), as in step 4 of reaction sequence 8.
6) D-Fructose 1,6-bisphosphate <=> D-Fructose 6-phosphate. D-Fructose 1,6-bisphosphate + H2O <=> D-Fructose 6-phosphate + Orthophosphate (R00762, EC 3.1.3.11). Catalysed by fructose-1,6-bisphosphatase I: fbp (MUN82_06075), fbp (MUN82_09255).
7) D-Fructose 6-phosphate + D-Glyceraldehyde 3-phosphate <=> D-Erythrose 4-phosphate + D-Xylulose 5-phosphate. Reaction R01067 (MUN82_04740, MUN82_04755, tkt), as in step 8 of reaction sequence 4.
8) D-Erythrose 4-phosphate + Glycerone phosphate <=> Sedoheptulose 1,7-bisphosphate. Sedoheptulose 1,7-bisphosphate <=> Glycerone phosphate + D-Erythrose 4-phosphate (R01829, EC 4.1.2.13). Catalysed by fructose-bisphosphate aldolase, class II: fbaA.
9) From the product of step 7: D-Erythrose 4-phosphate + D-Fructose 6-phosphate <=> Sedoheptulose 7-phosphate + D-Glyceraldehyde 3-phosphate. Reaction R08575 (MUN82_05060), as in step 7 of reaction sequence 4.
10) From the product of step 8: Sedoheptulose 1,7-bisphosphate <=> Sedoheptulose 7-phosphate. Reaction R01845. No gene is listed for this step.
11) Sedoheptulose 7-phosphate + D-Glyceraldehyde 3-phosphate <=> D-Ribose 5-phosphate + D-Xylulose 5-phosphate. Reaction R01641 (MUN82_04740, MUN82_04755, tkt), as in step 6 of reaction sequence 4.
12) D-Ribose 5-phosphate <=> D-Ribulose 5-phosphate. Reaction R01056 (rpiA), as in step 5 of reaction sequence 4.
13) From the product of step 11: D-Xylulose 5-phosphate <=> D-Ribulose 5-phosphate. Reaction R01529 (rpe), as in step 4 of reaction sequence 4.
14) D-Ribulose 5-phosphate <=> D-Ribulose 1,5-bisphosphate. Reaction R01523. No gene is listed for this step.

Reaction sequence 42 (genes listed for only part of it)
1) UDP-N-acetyl-alpha-D-glucosamine <=> UDP-3-O-(3-hydroxytetradecanoyl)-N-acetylglucosamine. (3R)-3-Hydroxytetradecanoyl-[acyl-carrier protein] + UDP-N-acetyl-alpha-D-glucosamine <=> Acyl-carrier protein + UDP-3-O-(3-hydroxytetradecanoyl)-N-acetylglucosamine (R04567, EC 2.3.1.129). Catalysed by UDP-N-acetylglucosamine acyltransferase: lpxA (MUN82_09015).
2) UDP-3-O-(3-hydroxytetradecanoyl)-N-acetylglucosamine <=> UDP-3-O-(3-hydroxytetradecanoyl)-D-glucosamine. UDP-3-O-(3-hydroxytetradecanoyl)-N-acetylglucosamine + H2O <=> UDP-3-O-(3-hydroxytetradecanoyl)-D-glucosamine + Acetate (R04587, EC 3.5.1.108). Catalysed by UDP-3-O-[3-hydroxymyristoyl] N-acetylglucosamine deacetylase / 3-hydroxyacyl-[acyl-carrier-protein] dehydratase: MUN82_09010.
3) UDP-3-O-(3-hydroxytetradecanoyl)-D-glucosamine <=> UDP-2,3-bis(3-hydroxytetradecanoyl)glucosamine. UDP-3-O-(3-hydroxytetradecanoyl)-D-glucosamine + (3R)-3-Hydroxytetradecanoyl-[acyl-carrier protein] <=> UDP-2,3-bis(3-hydroxytetradecanoyl)glucosamine + Acyl-carrier protein (R04550, EC 2.3.1.191). Catalysed by UDP-3-O-[3-hydroxymyristoyl] glucosamine N-acyltransferase: lpxD (MUN82_09005).
4) UDP-2,3-bis(3-hydroxytetradecanoyl)glucosamine <=> Lipid X. UDP-2,3-bis(3-hydroxytetradecanoyl)glucosamine + H2O <=> UMP + Lipid X (R04549, EC 3.6.1.54). Catalysed by UDP-2,3-diacylglucosamine hydrolase: MUN82_00075.
5) UDP-2,3-bis(3-hydroxytetradecanoyl)glucosamine + Lipid X <=> Lipid A disaccharide. UDP-2,3-bis(3-hydroxytetradecanoyl)glucosamine + Lipid X <=> UDP + Lipid A disaccharide (R04606, EC 2.4.1.182). Catalysed by lipid-A-disaccharide synthase: lpxB (MUN82_02735).
6) Lipid A disaccharide <=> 2,3,2'3'-Tetrakis(3-hydroxytetradecanoyl)-D-glucosaminyl-1,6-beta-D-glucosamine 1,4'-bisphosphate. ATP + Lipid A disaccharide <=> ADP + 2,3,2'3'-Tetrakis(3-hydroxytetradecanoyl)-D-glucosaminyl-1,6-beta-D-glucosamine 1,4'-bisphosphate (R04657, EC 2.7.1.130). Catalysed by tetraacyldisaccharide 4'-kinase: lpxK (MUN82_06250).
7) 2,3,2'3'-Tetrakis(3-hydroxytetradecanoyl)-D-glucosaminyl-1,6-beta-D-glucosamine 1,4'-bisphosphate <=> 3-Deoxy-D-manno-octulosonyl-lipid IV(A). 2,3,2'3'-Tetrakis(3-hydroxytetradecanoyl)-D-glucosaminyl-1,6-beta-D-glucosamine 1,4'-bisphosphate + CMP-3-deoxy-D-manno-octulosonate <=> 3-Deoxy-D-manno-octulosonyl-lipid IV(A) + CMP (R04658, EC 2.4.99.12). Catalysed by 3-deoxy-D-manno-octulosonic-acid transferase: MUN82_09275.
8) 3-Deoxy-D-manno-octulosonyl-lipid IV(A) <=> KDO2-lipid IVA. 3-Deoxy-D-manno-octulosonyl-lipid IV(A) + CMP-3-deoxy-D-manno-octulosonate <=> KDO2-lipid IVA + CMP (R05074, EC 2.4.99.13). Catalysed by 3-deoxy-D-manno-octulosonic-acid transferase: MUN82_09275.
9) KDO2-lipid IVA <=> Lauroyl-KDO2-lipid IV(A). Dodecanoyl-[acyl-carrier protein] + KDO2-lipid IVA <=> Lauroyl-KDO2-lipid IV(A) + Acyl-carrier protein (R05146, EC 2.3.1.241). Catalysed by Kdo2-lipid IVA lauroyltransferase/acyltransferase: MUN82_13265.
10) Lauroyl-KDO2-lipid IV(A) <=> KDO2-lipid A. Reaction R05075. No gene is listed for this step.

Reaction sequence 43 (genes listed for only part of it)
1) L-Aspartate <=> 4-Phospho-L-aspartate. Reaction R00480 (MUN82_01995, MUN82_09260, thrA), as in step 1 of reaction sequence 10.
2) 4-Phospho-L-aspartate <=> L-Aspartate 4-semialdehyde. Reaction R02291 (MUN82_20280), as in step 2 of reaction sequence 10.
3) L-Aspartate 4-semialdehyde <=> (2S,4S)-4-Hydroxy-2,3,4,5-tetrahydrodipicolinate. Reaction R10147 (dapA, MUN82_11495), as in step 3 of reaction sequence 10.
4) (2S,4S)-4-Hydroxy-2,3,4,5-tetrahydrodipicolinate <=> 2,3,4,5-Tetrahydrodipicolinate. Reaction R04198 (dapB), as in step 4 of reaction sequence 10. Alternatively: Reaction R04199 (dapB), as in step 4 of reaction sequence 10.
5) 2,3,4,5-Tetrahydrodipicolinate <=> N-Succinyl-2-L-amino-6-oxoheptanedioate. Succinyl-CoA + 2,3,4,5-Tetrahydrodipicolinate + H2O <=> CoA + N-Succinyl-2-L-amino-6-oxoheptanedioate (R04365, EC 2.3.1.117). Catalysed by 2,3,4,5-tetrahydropyridine-2,6-dicarboxylate N-succinyltransferase: MUN82_07960.
6) N-Succinyl-2-L-amino-6-oxoheptanedioate <=> N-Succinyl-LL-2,6-diaminoheptanedioate. N-Succinyl-LL-2,6-diaminoheptanedioate + 2-Oxoglutarate <=> N-Succinyl-2-L-amino-6-oxoheptanedioate + L-Glutamate (R04475, EC 2.6.1.17). Catalysed by acetylornithine/N-succinyldiaminopimelate aminotransferase: MUN82_04680, MUN82_19600.
7) N-Succinyl-LL-2,6-diaminoheptanedioate <=> LL-2,6-Diaminoheptanedioate. Reaction R02734. No gene is listed for this step.
8) LL-2,6-Diaminoheptanedioate <=> meso-2,6-Diaminoheptanedioate. Reaction R02735 (dapF), as in step 6 of reaction sequence 10.
9) meso-2,6-Diaminoheptanedioate <=> L-Lysine. Reaction R00451 (lysA), as in step 7 of reaction sequence 10.

Reaction sequence 44 (genes listed for only part of it)
1) L-Aspartate <=> 4-Phospho-L-aspartate. Reaction R00480 (MUN82_01995, MUN82_09260, thrA), as in step 1 of reaction sequence 10.
2) 4-Phospho-L-aspartate <=> L-Aspartate 4-semialdehyde. Reaction R02291 (MUN82_20280), as in step 2 of reaction sequence 10.
3) L-Aspartate 4-semialdehyde <=> L-Homoserine. Reaction R01773 (MUN82_11065, thrA), as in step 3 of reaction sequence 13. Alternatively: Reaction R01775 (MUN82_11065, thrA), as in step 3 of reaction sequence 13.
4) L-Homoserine <=> O-Succinyl-L-homoserine. Succinyl-CoA + L-Homoserine <=> CoA + O-Succinyl-L-homoserine (R01777, EC 2.3.1.46). Catalysed by homoserine O-acetyltransferase/O-succinyltransferase: metX (MUN82_20230).
5) O-Succinyl-L-homoserine <=> L-Cystathionine. Reaction R03260. No gene is listed for this step.
6) From the product of step 3: L-Homoserine <=> O-Phospho-L-homoserine. Reaction R01771 (MUN82_17410), as in step 4 of reaction sequence 13.
7) O-Phospho-L-homoserine <=> L-Cystathionine. Reaction R13363. No gene is listed for this step.
8) L-Cystathionine <=> L-Homocysteine. L-Cystathionine + H2O <=> L-Homocysteine + Ammonia + Pyruvate (R01286, EC 4.4.1.13). Catalysed by cysteine-S-conjugate beta-lyase: MUN82_00270.
9) L-Homocysteine <=> L-Methionine. 5-Methyltetrahydrofolate + L-Homocysteine <=> Tetrahydrofolate + L-Methionine (R00946, EC 2.1.1.13). Catalysed by 5-methyltetrahydrofolate--homocysteine methyltransferase: metH (MUN82_16650). Alternatively: 5-Methyltetrahydropteroyltri-L-glutamate + L-Homocysteine <=> Tetrahydropteroyltri-L-glutamate + L-Methionine (R04405, EC 2.1.1.14). Catalysed by 5-methyltetrahydropteroyltriglutamate--homocysteine methyltransferase: metE (MUN82_01730).

Reaction sequence 45 (genes listed for only part of it)
1) GTP <=> 2,5-Diamino-6-(5-phospho-D-ribosylamino)pyrimidin-4(3H)-one. GTP + 4 H2O <=> Formate + 2,5-Diamino-6-(5-phospho-D-ribosylamino)pyrimidin-4(3H)-one + 2 Orthophosphate (R00425, EC 3.5.4.25). Catalysed by 3,4-dihydroxy 2-butanone 4-phosphate synthase / GTP cyclohydrolase II: MUN82_05300.
2) 2,5-Diamino-6-(5-phospho-D-ribosylamino)pyrimidin-4(3H)-one <=> 5-Amino-6-(5'-phosphoribosylamino)uracil. 2,5-Diamino-6-(5-phospho-D-ribosylamino)pyrimidin-4(3H)-one + H2O <=> 5-Amino-6-(5'-phosphoribosylamino)uracil + Ammonia (R03459, EC 3.5.4.26). Catalysed by diaminohydroxyphosphoribosylaminopyrimidine deaminase / 5-amino-6-(5-phosphoribosylamino)uracil reductase: ribD (MUN82_17650).
3) 5-Amino-6-(5'-phosphoribosylamino)uracil <=> 5-Amino-6-(5'-phospho-D-ribitylamino)uracil. 5-Amino-6-(5'-phospho-D-ribitylamino)uracil + NADP+ <=> 5-Amino-6-(5'-phosphoribosylamino)uracil + NADPH + H+ (R03458, EC 1.1.1.193). Catalysed by diaminohydroxyphosphoribosylaminopyrimidine deaminase / 5-amino-6-(5-phosphoribosylamino)uracil reductase: ribD.
4) 5-Amino-6-(5'-phospho-D-ribitylamino)uracil <=> 5-Amino-6-(1-D-ribitylamino)uracil. Reaction R07280. No gene is listed for this step.
5) New starting compound: D-Ribulose 5-phosphate <=> L-3,4-Dihydroxybutan-2-one 4-phosphate. D-Ribulose 5-phosphate <=> L-3,4-Dihydroxybutan-2-one 4-phosphate + Formate (R07281, EC 4.1.99.12). Catalysed by 3,4-dihydroxy 2-butanone 4-phosphate synthase / GTP cyclohydrolase II: MUN82_05300.
6) 5-Amino-6-(1-D-ribitylamino)uracil + L-3,4-Dihydroxybutan-2-one 4-phosphate <=> 6,7-Dimethyl-8-(D-ribityl)lumazine. 5-Amino-6-(1-D-ribitylamino)uracil + L-3,4-Dihydroxybutan-2-one 4-phosphate <=> 6,7-Dimethyl-8-(D-ribityl)lumazine + 2 H2O + Orthophosphate (R04457, EC 2.5.1.78). Catalysed by 6,7-dimethyl-8-ribityllumazine synthase: ribH (MUN82_18075).
7) 6,7-Dimethyl-8-(D-ribityl)lumazine <=> Riboflavin. 2 6,7-Dimethyl-8-(D-ribityl)lumazine <=> Riboflavin + 5-Amino-6-(1-D-ribitylamino)uracil (R00066, EC 2.5.1.9). Catalysed by riboflavin synthase: MUN82_06985.
8) Riboflavin <=> FMN. ATP + Riboflavin <=> ADP + FMN (R00549, EC 2.7.1.26). Catalysed by riboflavin kinase / FMN adenylyltransferase: MUN82_01335.
9) FMN <=> FAD. ATP + FMN <=> Diphosphate + FAD (R00161, EC 2.7.7.2). Catalysed by riboflavin kinase / FMN adenylyltransferase: MUN82_01335.

Reaction sequence 46 (genes listed for only part of it)
1) D-Glyceraldehyde 3-phosphate + Pyruvate <=> 1-Deoxy-D-xylulose 5-phosphate. Pyruvate + D-Glyceraldehyde 3-phosphate <=> 1-Deoxy-D-xylulose 5-phosphate + CO2 (R05636, EC 2.2.1.7). Catalysed by 1-deoxy-D-xylulose-5-phosphate synthase: dxs (MUN82_20255).
2) 1-Deoxy-D-xylulose 5-phosphate <=> 2-C-Methyl-D-erythritol 4-phosphate. 2-C-Methyl-D-erythritol 4-phosphate + NADP+ <=> 1-Deoxy-D-xylulose 5-phosphate + NADPH + H+ (R05688, EC 1.1.1.267). Catalysed by 1-deoxy-D-xylulose-5-phosphate reductoisomerase: MUN82_00930.
3) 2-C-Methyl-D-erythritol 4-phosphate <=> 4-(Cytidine 5'-diphospho)-2-C-methyl-D-erythritol. 2-C-Methyl-D-erythritol 4-phosphate + CTP <=> 4-(Cytidine 5'-diphospho)-2-C-methyl-D-erythritol + Diphosphate (R05633, EC 2.7.7.60). Catalysed by 2-C-methyl-D-erythritol 4-phosphate cytidylyltransferase: MUN82_16980.
4) 4-(Cytidine 5'-diphospho)-2-C-methyl-D-erythritol <=> 2-Phospho-4-(cytidine 5'-diphospho)-2-C-methyl-D-erythritol. 4-(Cytidine 5'-diphospho)-2-C-methyl-D-erythritol + ATP <=> 2-Phospho-4-(cytidine 5'-diphospho)-2-C-methyl-D-erythritol + ADP (R05634, EC 2.7.1.148). Catalysed by 4-diphosphocytidyl-2-C-methyl-D-erythritol kinase: ispE (MUN82_13790).
5) 2-Phospho-4-(cytidine 5'-diphospho)-2-C-methyl-D-erythritol <=> 2-C-Methyl-D-erythritol 2,4-cyclodiphosphate. 2-Phospho-4-(cytidine 5'-diphospho)-2-C-methyl-D-erythritol <=> 2-C-Methyl-D-erythritol 2,4-cyclodiphosphate + CMP (R05637, EC 4.6.1.12). Catalysed by 2-C-methyl-D-erythritol 2,4-cyclodiphosphate synthase: ispF (MUN82_15870).
6) 2-C-Methyl-D-erythritol 2,4-cyclodiphosphate <=> 1-Hydroxy-2-methyl-2-butenyl 4-diphosphate. 2-C-Methyl-D-erythritol 2,4-cyclodiphosphate + 2 Reduced ferredoxin <=> 1-Hydroxy-2-methyl-2-butenyl 4-diphosphate + H2O + 2 Oxidized ferredoxin (R08689, EC 1.17.7.1). Catalysed by (E)-4-hydroxy-3-methylbut-2-enyl-diphosphate synthase: ispG (MUN82_06620). Alternatively: 1-Hydroxy-2-methyl-2-butenyl 4-diphosphate + H2O + Oxidized flavodoxin <=> 2-C-Methyl-D-erythritol 2,4-cyclodiphosphate + Reduced flavodoxin (R10859, EC 1.17.7.3). Catalysed by (E)-4-hydroxy-3-methylbut-2-enyl-diphosphate synthase: ispG.
7) 1-Hydroxy-2-methyl-2-butenyl 4-diphosphate <=> Isopentenyl diphosphate. 1-Hydroxy-2-methyl-2-butenyl 4-diphosphate + 2 Reduced ferredoxin + 2 H+ <=> Isopentenyl diphosphate + 2 Oxidized ferredoxin + H2O (R05884, EC 1.17.7.4). Catalysed by 4-hydroxy-3-methylbut-2-en-1-yl diphosphate reductase: MUN82_12755, MUN82_14150.
8) Isopentenyl diphosphate <=> Dimethylallyl diphosphate. Reaction R01123. No gene is listed for this step.

Reaction sequence 47 (genes listed for only part of it)
1) L-Glutamyl-tRNA(Glu) <=> (S)-4-Amino-5-oxopentanoate. Reaction R04109 (hemA), as in step 2 of reaction sequence 9.
2) (S)-4-Amino-5-oxopentanoate <=> 5-Aminolevulinate. Reaction R02272 (hemL), as in step 3 of reaction sequence 9.
3) 5-Aminolevulinate <=> Porphobilinogen. Reaction R00036 (hemB), as in step 4 of reaction sequence 9.
4) Porphobilinogen <=> Hydroxymethylbilane. Reaction R00084 (hemC), as in step 5 of reaction sequence 9.
5) Hydroxymethylbilane <=> Uroporphyrinogen III. Reaction R03165 (MUN82_16030), as in step 6 of reaction sequence 9.
6) Uroporphyrinogen III <=> Coproporphyrinogen III. Reaction R03197 (hemE), as in step 7 of reaction sequence 9.
7) Coproporphyrinogen III <=> Coproporphyrin III. Coproporphyrinogen III + 3 Oxygen <=> Coproporphyrin III + 3 Hydrogen peroxide (R04178, EC 1.3.3.15). Catalysed by protoporphyrinogen/coproporphyrinogen III oxidase: hemG.
8) Coproporphyrin III <=> Fe-coproporphyrin III. Fe-coproporphyrin III + 2 H+ <=> Coproporphyrin III + Fe2+ (R11329, EC 4.99.1.9). Catalysed by protoporphyrin/coproporphyrin ferrochelatase: hemH.
9) Fe-coproporphyrin III <=> Heme. Reaction R11522. No gene is listed for this step.

Reaction sequence 48 (genes listed for only part of it)
1) Chorismate <=> Isochorismate (R01717, EC 5.4.4.2). Catalysed by isochorismate synthase: MUN82_10765.
2) Isochorismate <=> 2-Succinyl-5-enolpyruvyl-6-hydroxy-3-cyclohexene-1-carboxylate. Isochorismate + 2-Oxoglutarate <=> 2-Succinyl-5-enolpyruvyl-6-hydroxy-3-cyclohexene-1-carboxylate + CO2 (R08165, EC 2.2.1.9). Catalysed by 2-succinyl-5-enolpyruvyl-6-hydroxy-3-cyclohexene-1-carboxylate synthase: menD (MUN82_10770).
3) 2-Succinyl-5-enolpyruvyl-6-hydroxy-3-cyclohexene-1-carboxylate <=> (1R,6R)-6-Hydroxy-2-succinylcyclohexa-2,4-diene-1-carboxylate. Reaction R08166. No gene is listed for this step.
4) (1R,6R)-6-Hydroxy-2-succinylcyclohexa-2,4-diene-1-carboxylate <=> 2-Succinylbenzoate. Reaction R04031. No gene is listed for this step.
5) 2-Succinylbenzoate <=> 2-Succinylbenzoyl-CoA. ATP + 2-Succinylbenzoate + CoA <=> AMP + Diphosphate + 2-Succinylbenzoyl-CoA (R04030, EC 6.2.1.26). Catalysed by o-succinylbenzoate---CoA ligase: MUN82_10800.
6) 2-Succinylbenzoyl-CoA <=> 1,4-Dihydroxy-2-naphthoyl-CoA. 2-Succinylbenzoyl-CoA <=> 1,4-Dihydroxy-2-naphthoyl-CoA + H2O (R07263, EC 4.1.3.36). Catalysed by naphthoate synthase: menB (MUN82_10775).
7) 1,4-Dihydroxy-2-naphthoyl-CoA <=> 1,4-Dihydroxy-2-naphthoate. 1,4-Dihydroxy-2-naphthoyl-CoA + H2O <=> 1,4-Dihydroxy-2-naphthoate + CoA (R07262, EC 3.1.2.28). Catalysed by 1,4-dihydroxy-2-naphthoyl-CoA hydrolase: MUN82_10760.
8) 1,4-Dihydroxy-2-naphthoate + all-trans-Polyprenyl diphosphate <=> Demethylmenaquinol. all-trans-Polyprenyl diphosphate + 1,4-Dihydroxy-2-naphthoate <=> Demethylmenaquinol + Diphosphate + CO2 (R10757, EC 2.5.1.74). Catalysed by 1,4-dihydroxy-2-naphthoate polyprenyltransferase: MUN82_02905.
9) Demethylmenaquinol <=> Menaquinol. Demethylmenaquinol + S-Adenosyl-L-methionine <=> Menaquinol + S-Adenosyl-L-homocysteine (R09736, EC 2.1.1.163). Catalysed by demethylmenaquinone methyltransferase / 2-methoxy-6-polyprenyl-1,4-benzoquinol methylase: ubiE (MUN82_09230).

Reaction sequence 49 (genes listed for only part of it)
1) L-Glutamyl-tRNA(Glu) <=> (S)-4-Amino-5-oxopentanoate. Reaction R04109 (hemA), as in step 2 of reaction sequence 9.
2) (S)-4-Amino-5-oxopentanoate <=> 5-Aminolevulinate. Reaction R02272 (hemL), as in step 3 of reaction sequence 9.
3) 5-Aminolevulinate <=> Porphobilinogen. Reaction R00036 (hemB), as in step 4 of reaction sequence 9.
4) Porphobilinogen <=> Hydroxymethylbilane. Reaction R00084 (hemC), as in step 5 of reaction sequence 9.
5) Hydroxymethylbilane <=> Uroporphyrinogen III. Reaction R03165 (MUN82_16030), as in step 6 of reaction sequence 9.
6) Uroporphyrinogen III <=> Precorrin 2. 2 S-Adenosyl-L-methionine + Uroporphyrinogen III <=> 2 S-Adenosyl-L-homocysteine + Precorrin 2 (R03194, EC 2.1.1.107). Catalysed by uroporphyrin-III C-methyltransferase: cobA (MUN82_15550).
7) Precorrin 2 <=> Sirohydrochlorin. Precorrin 2 + NAD+ <=> Sirohydrochlorin + NADH + H+ (R03947, EC 1.3.1.76). Catalysed by precorrin-2 dehydrogenase: MUN82_05370.
8) Sirohydrochlorin <=> Siroheme. Reaction R02864. No gene is listed for this step.

Reaction sequence 50 (genes listed for only part of it)
1) Phenylacetic acid <=> Phenylacetyl-CoA. Reaction R02539. No gene is listed for this step.
2) Phenylacetyl-CoA <=> 2-(1,2-Epoxy-1,2-dihydrophenyl)acetyl-CoA. Phenylacetyl-CoA + Oxygen + NADPH + H+ <=> 2-(1,2-Epoxy-1,2-dihydrophenyl)acetyl-CoA + H2O + NADP+ (R09838, EC 1.14.13.149). Catalysed by ring-1,2-phenylacetyl-CoA epoxidase subunit PaaA: paaA (MUN82_05675); ring-1,2-phenylacetyl-CoA epoxidase subunit PaaB: paaB (MUN82_05670); ring-1,2-phenylacetyl-CoA epoxidase subunit PaaC: paaC (MUN82_05665); ring-1,2-phenylacetyl-CoA epoxidase subunit PaaD: paaJ (MUN82_05660); ring-1,2-phenylacetyl-CoA epoxidase subunit PaaE: MUN82_04170, paaK (MUN82_05680).
3) 2-(1,2-Epoxy-1,2-dihydrophenyl)acetyl-CoA <=> 2-Oxepin-2(3H)-ylideneacetyl-CoA (R09837, EC 5.3.3.18). Catalysed by 2-(1,2-epoxy-1,2-dihydrophenyl)acetyl-CoA isomerase: MUN82_05655.
4) 2-Oxepin-2(3H)-ylideneacetyl-CoA <=> 3-Oxo-5,6-dehydrosuberyl-CoA semialdehyde. 2-Oxepin-2(3H)-ylideneacetyl-CoA + H2O <=> 3-Oxo-5,6-dehydrosuberyl-CoA semialdehyde (R09836, EC 3.3.2.12). Catalysed by oxepin-CoA hydrolase / 3-oxo-5,6-dehydrosuberyl-CoA semialdehyde dehydrogenase: paaZ (MUN82_05645).
5) 3-Oxo-5,6-dehydrosuberyl-CoA semialdehyde <=> 3-Oxo-5,6-dehydrosuberyl-CoA. 3-Oxo-5,6-dehydrosuberyl-CoA semialdehyde + NADP+ + H2O <=> 3-Oxo-5,6-dehydrosuberyl-CoA + NADPH + H+ (R09820, EC 1.2.1.91). Catalysed by oxepin-CoA hydrolase / 3-oxo-5,6-dehydrosuberyl-CoA semialdehyde dehydrogenase: paaZ.
6) 3-Oxo-5,6-dehydrosuberyl-CoA <=> 5-Carboxy-2-pentenoyl-CoA. 3-Oxo-5,6-dehydrosuberyl-CoA + CoA <=> 5-Carboxy-2-pentenoyl-CoA + Acetyl-CoA (R09839, EC 2.3.1.223). Catalysed by 2-(1,2-epoxy-1,2-dihydrophenyl)acetyl-CoA isomerase: MUN82_05655.
7) 5-Carboxy-2-pentenoyl-CoA <=> (3S)-3-Hydroxyadipyl-CoA. Reaction R06942. No gene is listed for this step.
8) (3S)-3-Hydroxyadipyl-CoA <=> 3-Oxoadipyl-CoA. (3S)-3-Hydroxyadipyl-CoA + NAD+ <=> 3-Oxoadipyl-CoA + NADH + H+ (R06941, EC 1.1.1.157). Catalysed by 3-hydroxybutyryl-CoA dehydrogenase: MUN82_05650, MUN82_07950.
9) 3-Oxoadipyl-CoA <=> Succinyl-CoA. Succinyl-CoA + Acetyl-CoA <=> CoA + 3-Oxoadipyl-CoA (R00829, EC 2.3.1.16). Catalysed by acetyl-CoA acyltransferase: MUN82_15465.

Reaction sequence 51 (genes listed for only part of it)
1) L-Tryptophan <=> L-Formylkynurenine. L-Tryptophan + Oxygen <=> L-Formylkynurenine (R00678, EC 1.13.11.11). Catalysed by tryptophan 2,3-dioxygenase: MUN82_07115.
2) L-Formylkynurenine <=> L-Kynurenine. Reaction R01959. No gene is listed for this step.
3) L-Kynurenine <=> 3-Hydroxy-L-kynurenine. L-Kynurenine + Oxygen + NADPH + H+ <=> 3-Hydroxy-L-kynurenine + NADP+ + H2O (R01960, EC 1.14.13.9). Catalysed by kynurenine 3-monooxygenase: MUN82_17460.
4) 3-Hydroxy-L-kynurenine <=> 3-Hydroxyanthranilate. 3-Hydroxy-L-kynurenine + H2O <=> 3-Hydroxyanthranilate + L-Alanine (R02668, EC 3.7.1.3). Catalysed by kynureninase: kynU (MUN82_17440).
5) 3-Hydroxyanthranilate <=> 2-Amino-3-carboxymuconate semialdehyde. 3-Hydroxyanthranilate + Oxygen <=> 2-Amino-3-carboxymuconate semialdehyde (R02665, EC 1.13.11.6). Catalysed by 3-hydroxyanthranilate 3,4-dioxygenase: MUN82_17435.
6) 2-Amino-3-carboxymuconate semialdehyde <=> Quinolinate. Quinolinate + H2O <=> 2-Amino-3-carboxymuconate semialdehyde (R04293). Non-enzymatic.
7) Quinolinate <=> Nicotinate D-ribonucleotide. Nicotinate D-ribonucleotide + Diphosphate + CO2 <=> Quinolinate + 5-Phospho-alpha-D-ribose 1-diphosphate (R03348, EC 2.4.2.19). Catalysed by nicotinate-nucleotide pyrophosphorylase (carboxylating): nadC (MUN82_17335).
8) Nicotinate D-ribonucleotide <=> Deamino-NAD+. ATP + Nicotinate D-ribonucleotide <=> Diphosphate + Deamino-NAD+ (R03005, EC 2.7.7.18). Catalysed by nicotinate-nucleotide adenylyltransferase: nadD (MUN82_20700).
9) Deamino-NAD+ <=> NAD+. ATP + Deamino-NAD+ + L-Glutamine + H2O <=> AMP + Diphosphate + NAD+ + L-Glutamate (R00257, EC 6.3.5.1). Catalysed by NAD+ synthase (glutamine-hydrolysing): nadE (MUN82_13700).

Reaction sequence 52 (genes listed for only part of it)
1) Phosphoenolpyruvate + D-Erythrose 4-phosphate <=> 2-Dehydro-3-deoxy-D-arabino-heptonate 7-phosphate. Phosphoenolpyruvate + D-Erythrose 4-phosphate + H2O <=> 2-Dehydro-3-deoxy-D-arabino-heptonate 7-phosphate + Orthophosphate (R01826, EC 2.5.1.54). Catalysed by 3-deoxy-7-phosphoheptulonate synthase: aroF (MUN82_11100).
2) 2-Dehydro-3-deoxy-D-arabino-heptonate 7-phosphate <=> 3-Dehydroquinate. 2-Dehydro-3-deoxy-D-arabino-heptonate 7-phosphate <=> 3-Dehydroquinate + Orthophosphate (R03083, EC 4.2.3.4). Catalysed by 3-dehydroquinate synthase: aroB (MUN82_01545).
3) 3-Dehydroquinate <=> 3-Dehydroshikimate. 3-Dehydroquinate <=> 3-Dehydroshikimate + H2O (R03084, EC 4.2.1.10). Catalysed by 3-dehydroquinate dehydratase II: aroQ (MUN82_09140).
4) 3-Dehydroshikimate <=> Shikimate. Reaction R02413. No gene is listed for this step.
5) Shikimate <=> Shikimate 3-phosphate. ATP + Shikimate <=> ADP + Shikimate 3-phosphate (R02412, EC 2.7.1.71). Catalysed by shikimate kinase: MUN82_18825.
6) Shikimate 3-phosphate <=> 5-O-(1-Carboxyvinyl)-3-phosphoshikimate. Phosphoenolpyruvate + Shikimate 3-phosphate <=> Orthophosphate + 5-O-(1-Carboxyvinyl)-3-phosphoshikimate (R03460, EC 2.5.1.19). Catalysed by 3-phosphoshikimate 1-carboxyvinyltransferase: MUN82_01550.
7) 5-O-(1-Carboxyvinyl)-3-phosphoshikimate <=> Chorismate. 5-O-(1-Carboxyvinyl)-3-phosphoshikimate <=> Chorismate + Orthophosphate (R01714, EC 4.2.3.5). Catalysed by chorismate synthase: aroC (MUN82_21445).

Reaction sequence 53 (genes listed for only part of it)
1) Sulfur-carrier protein <=> Adenylyl-[sulfur-carrier protein]. Reaction R07459. No gene is listed for this step.
2) Adenylyl-[sulfur-carrier protein] <=> Thiocarboxy-[sulfur-carrier protein]. Reaction R07461. No gene is listed for this step.
3) New starting compound: L-Tyrosine <=> Iminoglycine. L-Tyrosine + S-Adenosyl-L-methionine + Reduced acceptor <=> Iminoglycine + 4-Cresol + 5'-Deoxyadenosine + L-Methionine + Acceptor (R10246, EC 4.1.99.19). Catalysed by 2-iminoacetate synthase: thiH (MUN82_18930).
4) 1-Deoxy-D-xylulose 5-phosphate + Iminoglycine + Thiocarboxy-[sulfur-carrier protein] <=> 2-[(2R,5Z)-2-Carboxy-4-methylthiazol-5(2H)-ylidene]ethyl phosphate. 1-Deoxy-D-xylulose 5-phosphate + Iminoglycine + Thiocarboxy-[sulfur-carrier protein] <=> 2-[(2R,5Z)-2-Carboxy-4-methylthiazol-5(2H)-ylidene]ethyl phosphate + Sulfur-carrier protein + 2 H2O (R10247, EC 2.8.1.10). Catalysed by thiazole synthase: MUN82_18925.
5) 2-[(2R,5Z)-2-Carboxy-4-methylthiazol-5(2H)-ylidene]ethyl phosphate <=> 2-(2-Carboxy-4-methylthiazol-5-yl)ethyl phosphate. Reaction R09977. No gene is listed for this step.

Name of this pathway: Metabolic pathways - Hymenobacter aerilatus
KEGG pathway haei01100
